Reactions with no subsystem in an organism or community that the file does not name
Subsystem of p_simiae_model_glucose_min (gestrellaa/p_simiae_modeling), a genome-scale metabolic model of an organism or community that the file does not name. It holds 136 reactions and 193 genes.

- ATP + CoA + fa6 → PPi + AMP + fa6coa in the cytosol. FACOAL160(ISO) (EC 6.2.1.3), encoded by gene-AC1VVY_RS16135 and gene-AC1VVY_RS09905 and gene-AC1VVY_RS22995 and gene-AC1VVY_RS14595 and gene-AC1VVY_RS22990.
- Glycerol-3-phosphate + fa6coa → CoA + 1-isohexadecanoyl-sn-glycerol 3-phosphate in the cytosol. isohexadecanoyl-glycerol-3-phosphate O-acyltransferase (EC 2.3.1.15), encoded by gene-AC1VVY_RS07035.
- NAD + (S,S)-2,3-Butanediol ⇌ NADH + H+ + (S)-Acetoin in the cytosol. (S,S)-Butane-2,3-diol:NAD+ oxidoreductase, encoded by gene-AC1VVY_RS12710.
- CoA + Myristoyl-ACP ⇌ Myristoyl-CoA + ACP in the cytosol. [Acyl-carrier-protein] acetyltransferase, encoded by gene-AC1VVY_RS22370 and gene-AC1VVY_RS27610.
- Glycerol-3-phosphate + Myristoyl-CoA → CoA + 1-tetradecanoyl-sn-glycerol 3-phosphate in the cytosol. myristoyl-glycerol-3-phosphate O-acyltransferase (EC 2.3.1.15), encoded by gene-AC1VVY_RS07035.
- 0.0121667 DNA + 0.544167 Protein + 0.191167 mRNA + 0.00160004 CoA + 0.00160004 ACP + 0.00160004 NAD + 0.00160004 NADP + 0.00160004 K+ + 0.00160004 Mg + 0.00160004 fe3 + 0.00160004 Ca2+ + 0.00160004 Cl- + 0.00160004 Co2+ + 0.00160004 Cu2+ + 0.00160004 FAD + 0.00160004 Fe2+ + 0.00160004 Mn2+ + 0.00160004 Sulfate + 0.00160004 Zn2+ + 0.00160004 Pyridoxal phosphate + 0.00160004 Riboflavin + 0.00160004 S-Adenosyl-L-methionine + 0.00160004 10-Formyltetrahydrofolate + 0.00160004 Tetrahydrofolate + 0.00160004 5-Methyltetrahydrofolate + 0.00160004 GSH + 0.00160004 Heme + 0.00160004 Siroheme + 0.00160004 Spermidine + 0.00160004 Putrescine + 0.00160004 TPP + 0.00160004 Ubiquinone-8 + 0.00160004 2-Demethylmenaquinone 8 + 0.00160004 Menaquinone 8 + 0.00160004 Calomide + 0.0248035 Stearoylcardiolipin (B. subtilis) + 0.0248035 Phosphatidylglycerol dioctadecanoyl + 0.0248035 phosphatidylethanolamine dioctadecanoyl + 0.0320793 Lauroyl-KDO2-lipid IV(A) + 0.0320793 Bactoprenyl diphosphate + 0.0320793 Peptidoglycan polymer (n subunits) + 40 ATP + 40 H2O → 0.00160004 apo-ACP + 39.9984 Phosphate + 0.00160004 Dimethylbenzimidazole + 0.00160004 Cobinamide + 0.0320793 Peptidoglycan polymer (n-1 subunits) + 40 ADP + 40 H+ + Biomass in the cytosol. GramNegativeBiomass, no gene assigned.
- Prenol-45n teichoic acid-glucose substituted + Peptidoglycan polymer (n-1 subunits) ⇌ H+ + Undecaprenylphosphate + glycerol teichoic acid (n=45), linked, glucose substituted in the cytosol. Teichoic acid (glucose substituted) export (EC 3.6.3.40), encoded by gene-AC1VVY_RS20030 and gene-AC1VVY_RS21560.
- Prenol-45n teichoic acid + Peptidoglycan polymer (n-1 subunits) ⇌ H+ + Undecaprenylphosphate + glycerol teichoic acid (n=45), linked, unsubstituted in the cytosol. Teichoic acid (unsubstituted) export (EC 3.6.3.40), encoded by gene-AC1VVY_RS20030 and gene-AC1VVY_RS21560.
- Prenol-45n teichoic acid-alanine substituted + Peptidoglycan polymer (n-1 subunits) ⇌ H+ + Undecaprenylphosphate + glycerol teichoic acid (n=45), linked, D-ala substituted in the cytosol. Teichoic acid (D-alanine substituted) export (EC 3.6.3.40), encoded by gene-AC1VVY_RS20030 and gene-AC1VVY_RS21560.
- Undecaprenyl-diphospho-N-acetylmuramoyl--N-acetylglucosamine-L-ala-D-glu-meso-2-6-diaminopimeloyl-D-ala-D-ala + Peptidoglycan polymer (n-1 subunits) ⇌ Bactoprenyl diphosphate + Peptidoglycan polymer (n subunits) in the cytosol. Peptidoglycan subunit synthesis, encoded by gene-AC1VVY_RS24785 and gene-AC1VVY_RS00765 and gene-AC1VVY_RS02855.
- 2 Phosphatidylglycerol dioctadecanoyl ⇌ Glycerol + Stearoylcardiolipin (B. subtilis) in the cytosol. stearoyl-cardiolipin synthase, encoded by gene-AC1VVY_RS00070 and gene-AC1VVY_RS26315.
- 12-methyl-3-hydroxy-tetra-decanoyl-ACP ⇌ H2O + 12-methyl-trans-tetra-dec-2-enoyl-ACP in the cytosol. 12-methyl-3-hydroxy-tetra-decanoyl-ACP hydro-lyase (EC 4.2.1.0), encoded by gene-AC1VVY_RS09870.
- 8-methyl-3-hydroxy-decanoyl-ACP ⇌ H2O + 8-methyl-trans-dec-2-enoyl-ACP in the cytosol. 8-methyl-3-hydroxy-decanoyl-ACP hydro-lyase (EC 4.2.1.0), encoded by gene-AC1VVY_RS09870.
- S-Adenosyl-L-methionine + Tetrahydropteroyltri-L-glutamate → S-Adenosyl-homocysteine + H+ + 5-Methyltetrahydropteroyltri-L-glutamate in the cytosol. Methyltransferase (EC 2.1.1.-), encoded by gene-AC1VVY_RS19725.
- ATP + 1,2-Dianteisoheptadecanoyl-sn-glycerol ⇌ ADP + 1,2-dianteisoheptadecanoyl-sn-glycerol 3-phosphate in the cytosol. anteisoheptadecanoyl-Diacylglycerol kinase (EC 2.7.1.107), encoded by gene-AC1VVY_RS06755.
- CTP + 1,2-dianteisoheptadecanoyl-sn-glycerol 3-phosphate → PPi + H+ + CDP-1,2-dianteisoheptadecanoylglycerol in the cytosol. anteisoheptadecanoyl-phosphatidate cytidylyltransferase (EC 2.7.7.41), encoded by gene-AC1VVY_RS00745 and gene-AC1VVY_RS07135.
- L-Serine + CDP-1,2-dianteisoheptadecanoylglycerol → CMP + 2 H+ + Dianteisoheptadecanoylphosphatidylserine in the cytosol. anteisoheptadecanoyl-CDPdiacylglycerol-serine O-phosphatidyltransferase (EC 2.7.8.8), encoded by gene-AC1VVY_RS14120 and gene-AC1VVY_RS24755.
- 2 H+ + Dianteisoheptadecanoylphosphatidylserine → CO2 + Dianteisoheptadecanoylphosphatidylethanolamine in the cytosol. anteisoheptadecanoyl-phosphatidylserine decarboxylase (EC 4.1.1.65), encoded by gene-AC1VVY_RS03320.
- Glycerol-3-phosphate + CDP-1,2-dianteisoheptadecanoylglycerol ⇌ CMP + Dianteisoheptadecanoylphosphatidylglycerophosphate in the cytosol. anteisoheptadecanoyl-CDPdiacylglycerol:sn-glycerol-3-phosphate 3-phosphatidyltransferase (EC 2.7.8.5), encoded by gene-AC1VVY_RS11720.
- H2O + Gly-Phe ⇌ Glycine + L-Phenylalanine in the cytosol. Gly-Phe aminopeptidase (EC 3.4.11.2), encoded by (gene-AC1VVY_RS13615 and gene-AC1VVY_RS07105) or gene-AC1VVY_RS06070 or gene-AC1VVY_RS13350.
- H2O + L-alanylglycine ⇌ Glycine + L-Alanine in the cytosol. aminopeptidase (EC 3.4.13.18), encoded by (gene-AC1VVY_RS13615 and gene-AC1VVY_RS07105) or gene-AC1VVY_RS06070 or gene-AC1VVY_RS13350.
- H2O + Gly-Tyr ⇌ Glycine + L-Tyrosine in the cytosol. Gly-Try aminopeptidase (EC 3.4.11.2), encoded by (gene-AC1VVY_RS13615 and gene-AC1VVY_RS07105) or gene-AC1VVY_RS06070 or gene-AC1VVY_RS13350.
- H2O + Gly-Gln ⇌ Glycine + L-Glutamine in the cytosol. aminopeptidase (EC 3.4.13.18), encoded by (gene-AC1VVY_RS13615 and gene-AC1VVY_RS07105) or gene-AC1VVY_RS06070 or gene-AC1VVY_RS13350.
- H2O + Gly-Cys ⇌ Glycine + L-Cysteine in the cytosol. Gly-Cys aminopeptidase (EC 3.4.11.2), encoded by (gene-AC1VVY_RS13615 and gene-AC1VVY_RS07105) or gene-AC1VVY_RS06070 or gene-AC1VVY_RS13350.
- 0.388589 L-Glutamate + 27.685 H2O + 35.595 ATP + 0.904338 Glycine + 0.759012 L-Alanine + 0.506271 L-Lysine + 0.356206 L-Aspartate + 0.437557 L-Arginine + 0.388589 L-Glutamine + 0.318295 L-Serine + 0.226677 L-Methionine + 0.0837204 L-Tryptophan + 0.274066 L-Phenylalanine + 0.21404 L-Tyrosine + 0.135058 L-Cysteine + 0.665814 L-Leucine + 0.140587 L-Histidine + 0.326983 L-Proline + 0.356206 L-Asparagine + 0.624744 L-Valine + 0.374372 L-Threonine + 0.428869 L-Isoleucine → Protein + 35.595 ADP + 35.595 Phosphate + 35.595 H+ in the cytosol. Protein synthesis (B. subtilis), encoded by gene-AC1VVY_RS07110 and gene-AC1VVY_RS26470 and gene-AC1VVY_RS26520 and gene-AC1VVY_RS03455 and gene-AC1VVY_RS26505 and gene-AC1VVY_RS26545 and gene-AC1VVY_RS05145 and gene-AC1VVY_RS17435 and gene-AC1VVY_RS26515 and gene-AC1VVY_RS26550 and gene-AC1VVY_RS19285 and gene-AC1VVY_RS26395 and gene-AC1VVY_RS02830 and gene-AC1VVY_RS26455 and gene-AC1VVY_RS26500 and gene-AC1VVY_RS24915 and gene-AC1VVY_RS26565 and gene-AC1VVY_RS26460 and gene-AC1VVY_RS03460 and gene-AC1VVY_RS26405 and gene-AC1VVY_RS17860 and gene-AC1VVY_RS26655 and gene-AC1VVY_RS00975 and gene-AC1VVY_RS05025 and gene-AC1VVY_RS04650 and gene-AC1VVY_RS26510 and gene-AC1VVY_RS19295 and gene-AC1VVY_RS22580 and gene-AC1VVY_RS02840 and gene-AC1VVY_RS26570 and gene-AC1VVY_RS19290 and gene-AC1VVY_RS22380 and gene-AC1VVY_RS07195 and gene-AC1VVY_RS26415 and gene-AC1VVY_RS03470 and gene-AC1VVY_RS04475 and gene-AC1VVY_RS26525 and gene-AC1VVY_RS05050 and gene-AC1VVY_RS23855 and gene-AC1VVY_RS26450 and gene-AC1VVY_RS24490 and gene-AC1VVY_RS24070 and gene-AC1VVY_RS19280 and gene-AC1VVY_RS24485 and gene-AC1VVY_RS19630 and gene-AC1VVY_RS26530 and gene-AC1VVY_RS00890 and gene-AC1VVY_RS26580 and gene-AC1VVY_RS05055 and gene-AC1VVY_RS26475 and gene-AC1VVY_RS19305 and gene-AC1VVY_RS26420 and gene-AC1VVY_RS26490 and gene-AC1VVY_RS00090 and gene-AC1VVY_RS04665 and gene-AC1VVY_RS06055 and gene-AC1VVY_RS26480 and gene-AC1VVY_RS26495 and gene-AC1VVY_RS26435 and gene-AC1VVY_RS26465 and gene-AC1VVY_RS26885 and gene-AC1VVY_RS26445 and gene-AC1VVY_RS23390 and gene-AC1VVY_RS06580 and gene-AC1VVY_RS26410 and gene-AC1VVY_RS26485 and gene-AC1VVY_RS05140 and gene-AC1VVY_RS00945 and gene-AC1VVY_RS00095 and gene-AC1VVY_RS26440 and gene-AC1VVY_RS00940 and gene-AC1VVY_RS23840 and gene-AC1VVY_RS05150 and gene-AC1VVY_RS25630 and gene-AC1VVY_RS06910 and gene-AC1VVY_RS26430 and gene-AC1VVY_RS26575 and gene-AC1VVY_RS12920.
- H2O + Gly-Leu ⇌ Glycine + L-Leucine in the cytosol. Gly-Leu aminopeptidase (EC 3.4.11.2), encoded by (gene-AC1VVY_RS13615 and gene-AC1VVY_RS07105) or gene-AC1VVY_RS06070 or gene-AC1VVY_RS13350.
- H2O + Gly-Met ⇌ Glycine + L-Methionine in the cytosol. aminopeptidase (EC 3.4.13.18), encoded by (gene-AC1VVY_RS13615 and gene-AC1VVY_RS07105) or gene-AC1VVY_RS06070 or gene-AC1VVY_RS13350.
- H2O + gly-asn-L ⇌ Glycine + L-Asparagine in the cytosol. methionyl aminopeptidase, encoded by (gene-AC1VVY_RS13615 and gene-AC1VVY_RS07105) or gene-AC1VVY_RS06070 or gene-AC1VVY_RS13350.
- H2O + H+ + met-L-ala-L ⇌ L-Alanine + L-Methionine in the cytosol. methionyl aminopeptidase, encoded by (gene-AC1VVY_RS13615 and gene-AC1VVY_RS07105) or gene-AC1VVY_RS06070 or gene-AC1VVY_RS13350.
- H2O + ala-L-Thr-L ⇌ L-Alanine + L-Threonine in the cytosol. methionyl aminopeptidase, encoded by (gene-AC1VVY_RS13615 and gene-AC1VVY_RS07105) or gene-AC1VVY_RS06070 or gene-AC1VVY_RS13350.
- H2O + Ala-Gln ⇌ L-Alanine + L-Glutamine in the cytosol. aminopeptidase (EC 3.4.13.18), encoded by gene-AC1VVY_RS06070 or gene-AC1VVY_RS13350.
- H2O + ala-L-glu-L ⇌ L-Glutamate + L-Alanine in the cytosol. methionyl aminopeptidase, encoded by (gene-AC1VVY_RS13615 and gene-AC1VVY_RS07105) or gene-AC1VVY_RS06070 or gene-AC1VVY_RS13350.
- ATP + L-Glutamate + 10-Formyltetrahydrofolate → ADP + Phosphate + H+ + 10-Formyl-THF-L-glutamate in the cytosol. 10-Formyltetrahydrofolate:L-glutamate ligase (ADP-forming) (EC 6.3.2.17, 6.3.2.12), encoded by gene-AC1VVY_RS19510.
- L-Glutamate + H+ + L-3-Cyanoalanine → H2O + CO2 + gamma-Glutamyl-3-aminopropiononitrile in the cytosol. gamma-glutamyltranspeptidase family protein (EC 2.3.2.2), encoded by gene-AC1VVY_RS19065 and gene-AC1VVY_RS14010 and gene-AC1VVY_RS04315.
- H2O + ala-L-asp-L ⇌ L-Alanine + L-Aspartate in the cytosol. aminopeptidase (EC 3.4.13.18), encoded by (gene-AC1VVY_RS13615 and gene-AC1VVY_RS07105) or gene-AC1VVY_RS06070 or gene-AC1VVY_RS13350.
- H2O + Ala-His ⇌ L-Alanine + L-Histidine in the cytosol. aminopeptidase (EC 3.4.13.18), encoded by (gene-AC1VVY_RS13615 and gene-AC1VVY_RS07105) or gene-AC1VVY_RS06070 or gene-AC1VVY_RS13350.
- O2 + L-Phenylalanine + Tetrahydrobiopterin → L-Tyrosine + 4a-Hydroxytetrahydrobiopterin in the cytosol. L-phenylalanine,tetrahydrobiopterin:oxygen oxidoreductase(4-hydroxylating) (EC 1.14.16.1), encoded by gene-AC1VVY_RS20840.
- 4a-Hydroxytetrahydrobiopterin ⇌ H2O + Dihydrobiopterin in the cytosol. 4a-hydroxytetrahydrobiopterin hydro-lyase (EC 4.2.1.96), encoded by gene-AC1VVY_RS20845.
- 5-methyl-3-hydroxy-hexanoyl-ACP ⇌ H2O + 5-methyl-trans-hex-2-enoyl-ACP in the cytosol. 5-methyl-3-hydroxy-hexanoyl-ACP hydro-lyase (EC 4.2.1.0), encoded by gene-AC1VVY_RS09870 or gene-AC1VVY_RS07165.
- 7-methyl-3-hydroxy-octanoyl-ACP ⇌ H2O + 7-methyl-trans-oct-2-enoyl-ACP in the cytosol. 7-methyl-3-hydroxy-octanoyl-ACP hydro-lyase (EC 4.2.1.0), encoded by gene-AC1VVY_RS09870 or gene-AC1VVY_RS07165.
- O2 + L-Malate → H2O2 + Oxaloacetate in the cytosol. (S)-Malate:oxygen oxidoreductase (EC 1.1.3.3), encoded by gene-AC1VVY_RS08830 and gene-AC1VVY_RS05360.
- L-threo-3-Hydroxyaspartate ⇌ NH3 + Oxaloacetate in the cytosol. threo-3-hydroxy-L-aspartate ammonia-lyase (EC 4.3.1.16), encoded by gene-AC1VVY_RS13890.
- NAD + TTP → NADP + H+ + dTDP in the cytosol. NAD kinase (dTTP) (EC 2.7.1.23), encoded by gene-AC1VVY_RS13325.
- 24 UDP-N-acetylglucosamine + Palmitoyllipoteichoic acid (n=24), linked, unsubstituted ⇌ 24 UDP + Palmitoyllipoteichoic acid (n=24), linked, N-acetyl-D-glucosamine in the cytosol. palmitoyl-lipoteichoic acid synthesis (n=24), linked, N-acetylglucosamine substituted (EC 2.7.8.-), encoded by gene-AC1VVY_RS09060.
- H2O + gly-pro-L → Glycine + L-Proline in the cytosol. methionyl aminopeptidase, encoded by (gene-AC1VVY_RS13615 and gene-AC1VVY_RS07105) or gene-AC1VVY_RS06070 or gene-AC1VVY_RS13350.
- L-Proline + Ubiquinone-8 → H+ + 1-Pyrroline-5-carboxylate + Ubiquinol-8 in the cytosol. proline oxidase (EC 1.5.1.2), encoded by gene-AC1VVY_RS03080.
- O2 + 2 2-Methylbutyryl-CoA → 2 H2O + 2 Tiglyl-CoA in the cytosol. (S)-2-methylbutanoyl-CoA:oxygen 2,3-oxidoreductase (EC 1.3.99.2), encoded by gene-AC1VVY_RS14835 or gene-AC1VVY_RS15395.
- ATP + CoA + fa4 → PPi + AMP + fa4coa in the cytosol. FACOAL150(anteiso) (EC 6.2.1.3), encoded by gene-AC1VVY_RS16135 and gene-AC1VVY_RS09905 and gene-AC1VVY_RS22995 and gene-AC1VVY_RS14595 and gene-AC1VVY_RS22990.
- Glycerol-3-phosphate + fa4coa → CoA + 1-anteisopentadecanoyl-sn-glycerol 3-phosphate in the cytosol. anteisopentadecanoyl-glycerol-3-phosphate O-acyltransferase (EC 2.3.1.15), encoded by gene-AC1VVY_RS07035.
- ATP + 1,2-Diisopentadecanoyl-sn-glycerol ⇌ ADP + 1,2-diisopentadecanoyl-sn-glycerol 3-phosphate in the cytosol. isopentadecanoyl-Diacylglycerol kinase (EC 2.7.1.107), encoded by gene-AC1VVY_RS06755.
- CTP + 1,2-diisopentadecanoyl-sn-glycerol 3-phosphate → PPi + H+ + CDP-1,2-diisopentadecanoylglycerol in the cytosol. isopentadecanoyl-phosphatidate cytidylyltransferase (EC 2.7.7.41), encoded by gene-AC1VVY_RS00745 and gene-AC1VVY_RS07135.
- Glycerol-3-phosphate + CDP-1,2-diisopentadecanoylglycerol ⇌ CMP + Diisopentadecanoylphosphatidylglycerophosphate in the cytosol. isopentadecanoyl-CDPdiacylglycerol:sn-glycerol-3-phosphate 3-phosphatidyltransferase (EC 2.7.8.5), encoded by gene-AC1VVY_RS11720.
- L-Serine + CDP-1,2-diisopentadecanoylglycerol → CMP + 2 H+ + Diisopentadecanoylphosphatidylserine in the cytosol. isopentadecanoyl-CDPdiacylglycerol-serine O-phosphatidyltransferase (EC 2.7.8.8), encoded by gene-AC1VVY_RS14120 and gene-AC1VVY_RS24755.
- 2 H+ + Diisopentadecanoylphosphatidylserine → CO2 + Diisopentadecanoylphosphatidylethanolamine in the cytosol. isopentadecanoyl-phosphatidylserine decarboxylase (EC 4.1.1.65), encoded by gene-AC1VVY_RS03320.
- 24 UDP-N-acetylglucosamine + Anteisopentadecanoyllipoteichoic acid (n=24), linked, unsubstituted ⇌ 24 UDP + Anteisopentadecanoyllipoteichoic acid (n=24), linked, N-acetyl-D-glucosamine in the cytosol. anteisopentadecanoyl-lipoteichoic acid synthesis (n=24), linked, N-acetylglucosamine substituted (EC 2.7.8.-), encoded by gene-AC1VVY_RS09060.
- Acetyl-CoA + Carboxybiotin-carboxyl-carrier protein → Malonyl-CoA + Holo-[carboxylase] in the cytosol. Acetyl-CoA:carbon-dioxide ligase (ADP-forming) (EC 6.4.1.2), encoded by gene-AC1VVY_RS19515 and gene-AC1VVY_RS07190.
- 11-methyl-3-hydroxy-dodecanoyl-ACP ⇌ H2O + 11-methyl-trans-dodec-2-enoyl-ACP in the cytosol. 11-methyl-3-hydroxy-dodecanoyl-ACP hydro-lyase (EC 4.2.1.0), encoded by gene-AC1VVY_RS09870 or gene-AC1VVY_RS07165.
- 6-methyl-3-hydroxy-octanoyl-ACP ⇌ H2O + 6-methyl-trans-oct-2-enoyl-ACP in the cytosol. 6-methyl-3-hydroxy-octanoyl-ACP hydro-lyase (EC 4.2.1.0), encoded by gene-AC1VVY_RS09870.
- 14-methyl-3-hydroxy-hexa-decanoyl-ACP ⇌ H2O + 14-methyl-trans-hexa-dec-2-enoyl-ACP in the cytosol. 14-methyl-3-hydroxy-hexa-decanoyl-ACP hydro-lyase (EC 4.2.1.0), encoded by gene-AC1VVY_RS09870 or gene-AC1VVY_RS07165.
- H2O + NAD + Aminoacetaldehyde → NADH + Glycine + 2 H+ in the cytosol. aldehyde dehydrogenase (aminoacetaldehyde, NAD), encoded by gene-AC1VVY_RS00080 and gene-AC1VVY_RS18400 and gene-AC1VVY_RS12115 and gene-AC1VVY_RS27865 and gene-AC1VVY_RS25780 and gene-AC1VVY_RS15645.
- H2O + Ala-Leu → L-Alanine + L-Leucine in the cytosol. aminopeptidase (EC 3.4.13.18), encoded by (gene-AC1VVY_RS13615 and gene-AC1VVY_RS07105) or gene-AC1VVY_RS06070 or gene-AC1VVY_RS13350.
- 15-methyl-3-hydroxy-hexa-decanoyl-ACP ⇌ H2O + 15-methyl-trans-hexa-dec-2-enoyl-ACP in the cytosol. 15-methyl-3-hydroxy-hexa-decanoyl-ACP hydro-lyase (EC 4.2.1.0), encoded by gene-AC1VVY_RS09870 or gene-AC1VVY_RS07165.
- ATP + CoA + fa12 → PPi + AMP + fa12coa in the cytosol. FACOAL170(anteiso) (EC 6.2.1.3), encoded by gene-AC1VVY_RS16135 and gene-AC1VVY_RS09905 and gene-AC1VVY_RS22995 and gene-AC1VVY_RS14595 and gene-AC1VVY_RS22990.
- Glycerol-3-phosphate + fa12coa → CoA + 1-anteisoheptadecanoyl-sn-glycerol 3-phosphate in the cytosol. anteisoheptadecanoyl-glycerol-3-phosphate O-acyltransferase (EC 2.3.1.15), encoded by gene-AC1VVY_RS07035.
- NADP + GDP-L-rhamnose ⇌ NADPH + H+ + GDP-4-oxo-L-rhamnose in the cytosol. dTDP-6-deoxy-L-mannose:NADP+ 4-oxidoreductase (EC 1.1.1.133), encoded by gene-AC1VVY_RS02210 and gene-AC1VVY_RS26300.
- ATP + 1,2-Diisohexadecanoyl-sn-glycerol → ADP + 1,2-diisohexadecanoyl-sn-glycerol 3-phosphate in the cytosol. isohexadecanoyl-Diacylglycerol kinase (EC 2.7.1.107), encoded by gene-AC1VVY_RS06755.
- CTP + 1,2-diisohexadecanoyl-sn-glycerol 3-phosphate → PPi + H+ + CDP-1,2-diisohexadecanoylglycerol in the cytosol. isohexadecanoyl-phosphatidate cytidylyltransferase (EC 2.7.7.41), encoded by gene-AC1VVY_RS00745 and gene-AC1VVY_RS07135.
- L-Serine + CDP-1,2-diisohexadecanoylglycerol → CMP + 2 H+ + Diisohexadecanoylphosphatidylserine in the cytosol. isohexadecanoyl-CDPdiacylglycerol-serine O-phosphatidyltransferase (EC 2.7.8.8), encoded by gene-AC1VVY_RS14120 and gene-AC1VVY_RS24755.
- 2 H+ + Diisohexadecanoylphosphatidylserine → CO2 + Diisohexadecanoylphosphatidylethanolamine in the cytosol. isohexadecanoyl-phosphatidylserine decarboxylase (EC 4.1.1.65), encoded by gene-AC1VVY_RS03320.
- Glycerol-3-phosphate + CDP-1,2-diisohexadecanoylglycerol ⇌ CMP + Diisohexadecanoylphosphatidylglycerophosphate in the cytosol. isohexadecanoyl-CDPdiacylglycerol:sn-glycerol-3-phosphate 3-phosphatidyltransferase (EC 2.7.8.5), encoded by gene-AC1VVY_RS11720.
- NADH + H2O2 + H+ → 2 H2O + NAD in the cytosol. NADH:hydrogen-peroxide oxidoreductase (EC 1.11.1.1), encoded by gene-AC1VVY_RS15025 and gene-AC1VVY_RS15030.
- O2 + FMNH2 + butanesulfonate → H2O + FMN + H+ + Sulfite + Butanal in the cytosol. FMNH2-dependent monooxygenase (butanesulfonate) (EC 1.14.14.5), encoded by gene-AC1VVY_RS28185 and gene-AC1VVY_RS10345.
- NADH + H+ + (2E)-Decenoyl-CoA → NAD + Decanoyl-CoA in the cytosol. acyl-CoA dehydrogenase (decanoyl-CoA), encoded by gene-AC1VVY_RS14835.
- 13-methyl-3-hydroxy-tetra-decanoyl-ACP ⇌ H2O + 13-methyl-trans-tetra-dec-2-enoyl-ACP in the cytosol. 13-methyl-3-hydroxy-tetra-decanoyl-ACP hydro-lyase (EC 4.2.1.0), encoded by gene-AC1VVY_RS09870.
- ATP + 1,2-Diisoheptadecanoyl-sn-glycerol ⇌ ADP + 1,2-diisoheptadecanoyl-sn-glycerol 3-phosphate in the cytosol. isoheptadecanoyl-Diacylglycerol kinase (EC 2.7.1.107), encoded by gene-AC1VVY_RS06755.
- CTP + 1,2-diisoheptadecanoyl-sn-glycerol 3-phosphate → PPi + H+ + CDP-1,2-diisoheptadecanoylglycerol in the cytosol. isoheptadecanoyl-phosphatidate cytidylyltransferase (EC 2.7.7.41), encoded by gene-AC1VVY_RS00745 and gene-AC1VVY_RS07135.
- L-Serine + CDP-1,2-diisoheptadecanoylglycerol → CMP + 2 H+ + Diisoheptadecanoylphosphatidylserine in the cytosol. isoheptadecanoyl-CDPdiacylglycerol-serine O-phosphatidyltransferase (EC 2.7.8.8), encoded by gene-AC1VVY_RS14120 and gene-AC1VVY_RS24755.
- 2 H+ + Diisoheptadecanoylphosphatidylserine → CO2 + Diisoheptadecanoylphosphatidylethanolamine in the cytosol. isoheptadecanoyl-phosphatidylserine decarboxylase (EC 4.1.1.65), encoded by gene-AC1VVY_RS03320.
- Glycerol-3-phosphate + CDP-1,2-diisoheptadecanoylglycerol ⇌ CMP + Diisoheptadecanoylphosphatidylglycerophosphate in the cytosol. isoheptadecanoyl-CDPdiacylglycerol:sn-glycerol-3-phosphate 3-phosphatidyltransferase (EC 2.7.8.5), encoded by gene-AC1VVY_RS11720.
- 10-methyl-3-hydroxy-dodecanoyl-ACP ⇌ H2O + 10-methyl-trans-dodec-2-enoyl-ACP in the cytosol. 10-methyl-3-hydroxy-dodecanoyl-ACP hydro-lyase (EC 4.2.1.0), encoded by gene-AC1VVY_RS09870 or gene-AC1VVY_RS07165.
- ALCTT ⇌ 2-Oxo-3-hydroxyisovalerate in the cytosol. 2-Acetolactate methylmutase (EC 5.4.99.3), encoded by gene-AC1VVY_RS24760.
- hexadecanoyl-acp + Malonyl-acyl-carrierprotein- → CO2 + ACP + 3-Oxooctodecanoyl-ACP in the cytosol. 3-Oxooctodecanoyl-ACP:malonyl-[acyl-carrier-protein] C-acyltransferase (decarboxylating) (EC 2.3.1.0), encoded by gene-AC1VVY_RS09865 or (gene-AC1VVY_RS14655 and gene-AC1VVY_RS22355) or gene-AC1VVY_RS02945 or gene-AC1VVY_RS03020.
- NADPH + H+ + 3-Oxooctodecanoyl-ACP ⇌ NADP + 3-Hydroxyoctodecanoyl-ACP in the cytosol. 3-Hydroxyoctodecanoyl-ACP:NADP+ oxidoreductase (EC 1.1.1.0), encoded by gene-AC1VVY_RS22365 or (gene-AC1VVY_RS16150 and gene-AC1VVY_RS04030).
- 3-Hydroxyoctodecanoyl-ACP ⇌ H2O + trans-Octodec-2-enoyl-ACP in the cytosol. trans-Octodec-2-enoyl-ACP hydro-lyase (EC 4.2.1.0), encoded by gene-AC1VVY_RS07165.
- 24 UDP-N-acetylglucosamine + Isopentadecanoyllipoteichoic acid (n=24), linked, unsubstituted ⇌ 24 UDP + Isopentadecanoyllipoteichoic acid (n=24), linked, N-acetyl-D-glucosamine in the cytosol. isopentadecanoyl-lipoteichoic acid synthesis (n=24), linked, N-acetylglucosamine substituted (EC 2.7.8.-), encoded by gene-AC1VVY_RS09060.
- ATP + 1,2-Dianteisopentadecanoyl-sn-glycerol ⇌ ADP + 1,2-dianteisopentadecanoyl-sn-glycerol 3-phosphate in the cytosol. anteisopentadecanoyl-Diacylglycerol kinase (EC 2.7.1.107), encoded by gene-AC1VVY_RS06755.
- CTP + 1,2-dianteisopentadecanoyl-sn-glycerol 3-phosphate → PPi + H+ + CDP-1,2-dianteisopentadecanoylglycerol in the cytosol. anteisopentadecanoyl-phosphatidate cytidylyltransferase (EC 2.7.7.41), encoded by gene-AC1VVY_RS00745 and gene-AC1VVY_RS07135.
- L-Serine + CDP-1,2-dianteisopentadecanoylglycerol → CMP + 2 H+ + Dianteisopentadecanoylphosphatidylserine in the cytosol. anteisopentadecanoyl-CDPdiacylglycerol-serine O-phosphatidyltransferase (EC 2.7.8.8), encoded by gene-AC1VVY_RS14120 and gene-AC1VVY_RS24755.
- 2 H+ + Dianteisopentadecanoylphosphatidylserine → CO2 + Dianteisopentadecanoylphosphatidylethanolamine in the cytosol. anteisopentadecanoyl-phosphatidylserine decarboxylase (EC 4.1.1.65), encoded by gene-AC1VVY_RS03320.
- Glycerol-3-phosphate + CDP-1,2-dianteisopentadecanoylglycerol ⇌ CMP + Dianteisopentadecanoylphosphatidylglycerophosphate in the cytosol. anteisopentadecanoyl-CDPdiacylglycerol:sn-glycerol-3-phosphate 3-phosphatidyltransferase (EC 2.7.8.5), encoded by gene-AC1VVY_RS11720.
- 9-methyl-3-hydroxy-decanoyl-ACP ⇌ H2O + 9-methyl-trans-dec-2-enoyl-ACP in the cytosol. 9-methyl-3-hydroxy-decanoyl-ACP hydro-lyase (EC 4.2.1.0), encoded by gene-AC1VVY_RS09870.
- 0.516638 dATP + 0.516638 dGTP + 0.516638 dCTP + 0.516638 TTP → DNA + 2.06655 PPi in the cytosol. DNA synthesis, encoded by gene-AC1VVY_RS23185 and gene-AC1VVY_RS06065 and gene-AC1VVY_RS07185 and gene-AC1VVY_RS11675 and gene-AC1VVY_RS26370 and gene-AC1VVY_RS07320 and gene-AC1VVY_RS13195 and gene-AC1VVY_RS23190 and gene-AC1VVY_RS08475 and gene-AC1VVY_RS21800 and gene-AC1VVY_RS00910 and gene-AC1VVY_RS00895 and gene-AC1VVY_RS00900 and gene-AC1VVY_RS02835 and gene-AC1VVY_RS08990 and gene-AC1VVY_RS10455 and gene-AC1VVY_RS26890 and gene-AC1VVY_RS22335 and gene-AC1VVY_RS25640 and gene-AC1VVY_RS21735.
- ATP + DKH → ADP + H+ + DKHP in the cytosol. ATP:5-dehydro-2-deoxy-D-gluconate 6-phosphotransferase, encoded by gene-AC1VVY_RS12815 or gene-AC1VVY_RS12805.
- ATP + CoA + fa1 → PPi + AMP + fa1coa in the cytosol. FACOAL140(ISO) (EC 6.2.1.3), encoded by gene-AC1VVY_RS16135 and gene-AC1VVY_RS09905 and gene-AC1VVY_RS22995 and gene-AC1VVY_RS14595 and gene-AC1VVY_RS22990.
- Glycerol-3-phosphate + fa1coa → CoA + 1-isotetradecanoyl-sn-glycerol 3-phosphate in the cytosol. isotetradecanoyl-glycerol-3-phosphate O-acyltransferase (EC 2.3.1.15), encoded by gene-AC1VVY_RS07035.
- H+ + Malonate → CO2 + Acetate in the cytosol. malonate carboxy-lyase (biotin-independent/biotin-dependent) (EC 4.1.1.88, 4.1.1.89), encoded by gene-AC1VVY_RS27630 and gene-AC1VVY_RS27625 and gene-AC1VVY_RS27620 and gene-AC1VVY_RS27640.
- H2O + trdox + Peptide-L-methionine ⇌ trdrd + Peptide-L-methionine (R)-S-oxide in the cytosol. peptide-methionine:thioredoxin-disulfide S-oxidoreductase (EC 1.8.4.12), encoded by gene-AC1VVY_RS09445.
- H+ + Glycerol-3-phosphate + Palmitoyl-CoA → CoA + 1-hexadecanoyl-sn-glycerol 3-phosphate in the cytosol. glycerol-3-phosphate: acyl-coa acyltransferase (16:0) (EC 2.3.1.15), encoded by gene-AC1VVY_RS07035.
- ATP + CoA + fa11 → PPi + AMP + fa11coa in the cytosol. FACOAL170(ISO) (EC 6.2.1.3), encoded by gene-AC1VVY_RS16135 and gene-AC1VVY_RS09905 and gene-AC1VVY_RS22995 and gene-AC1VVY_RS14595 and gene-AC1VVY_RS22990.
- Glycerol-3-phosphate + fa11coa → CoA + 1-isoheptadecanoyl-sn-glycerol 3-phosphate in the cytosol. isoheptadecanoyl-glycerol-3-phosphate O-acyltransferase (EC 2.3.1.15), encoded by gene-AC1VVY_RS07035.
- 4-methyl-3-hydroxy-hexanoyl-ACP ⇌ H2O + 4-methyl-trans-hex-2-enoyl-ACP in the cytosol. 4-methyl-3-hydroxy-hexanoyl-ACP hydro-lyase (EC 4.2.1.0), encoded by gene-AC1VVY_RS09870 or gene-AC1VVY_RS07165.
- 24 UDP-N-acetylglucosamine + Stearoyllipoteichoic acid (n=24), linked, unsubstituted ⇌ 24 UDP + Stearoyllipoteichoic acid (n=24), linked, N-acetyl-D-glucosamine in the cytosol. stearoyl-lipoteichoic acid synthesis (n=24), linked, N-acetylglucosamine substituted (EC 2.7.8.-), encoded by gene-AC1VVY_RS09060.
- ATP + CoA + fa3 → PPi + AMP + fa3coa in the cytosol. FACOAL150(ISO) (EC 6.2.1.3), encoded by gene-AC1VVY_RS16135 and gene-AC1VVY_RS09905 and gene-AC1VVY_RS22995 and gene-AC1VVY_RS14595 and gene-AC1VVY_RS22990.
- Glycerol-3-phosphate + fa3coa → CoA + 1-isopentadecanoyl-sn-glycerol 3-phosphate in the cytosol. isopentadecanoyl-glycerol-3-phosphate O-acyltransferase (EC 2.3.1.15), encoded by gene-AC1VVY_RS07035.
- 24 UDP-N-acetylglucosamine + Isohexadecanoyllipoteichoic acid (n=24), linked, unsubstituted ⇌ 24 UDP + Isohexadecanoyllipoteichoic acid (n=24), linked, N-acetyl-D-glucosamine in the cytosol. isohexadecanoyl-lipoteichoic acid synthesis (n=24), linked, N-acetylglucosamine substituted (EC 2.7.8.-), encoded by gene-AC1VVY_RS09060.
- Phosphate + Glycogen ⇌ Glucose-1-phosphate + glycogen(n-1) in the cytosol. 1,4-alpha-glucan-branching enzyme, encoded by gene-AC1VVY_RS02570.
- 0.524496 ATP + 0.644609 GTP + 0.400378 CTP + 0.432409 UTP → mRNA + 2.00189 PPi in the cytosol. mRNA synthesis, encoded by gene-AC1VVY_RS26400 and gene-AC1VVY_RS20165 and gene-AC1VVY_RS26560 and gene-AC1VVY_RS00885 and gene-AC1VVY_RS06095 and gene-AC1VVY_RS26895 and gene-AC1VVY_RS26555 and gene-AC1VVY_RS24935.
- NADH + H+ + (2E)-Dodecenoyl-CoA → NAD + Lauroyl-CoA in the cytosol. acyl-CoA dehydrogenase (dodecanoyl-CoA), encoded by gene-AC1VVY_RS14835.
- 24 UDP-N-acetylglucosamine + Myristoyllipoteichoic acid (n=24), linked, unsubstituted ⇌ 24 UDP + Myristoyllipoteichoic acid (n=24), linked, N-acetyl-D-glucosamine in the cytosol. myristoyl-lipoteichoic acid synthesis (n=24), linked, N-acetylglucosamine substituted (EC 2.7.8.-), encoded by gene-AC1VVY_RS09060.
- NADP + Protein dithiol ⇌ NADPH + H+ + Protein disulfide in the cytosol. protein-dithiol:NADP+ oxidoreductase (EC 1.8.1.8), encoded by gene-AC1VVY_RS20470.
- H2O + Cystathionine → NH3 + Pyruvate + Homocysteine in the cytosol. Cystathionine L-homocysteine-lyase (deaminating) (EC 4.4.1.8), encoded by gene-AC1VVY_RS13930.
- Pyruvate + UTP → UDP + Phosphoenolpyruvate + H+ in the cytosol. UTP:pyruvate 2-O-phosphotransferase (EC 2.7.1.40), encoded by gene-AC1VVY_RS09675 and gene-AC1VVY_RS23550.
- Pyruvate + CTP → Phosphoenolpyruvate + H+ + CDP in the cytosol. CTP:pyruvate 2-O-phosphotransferase (EC 2.7.1.40), encoded by gene-AC1VVY_RS09675 and gene-AC1VVY_RS23550.
- O2 + 2 Isobutyryl-CoA → 2 H2O + 2 Methacrylyl-CoA in the cytosol. 2-Methylpropanoyl-CoA:oxygen 2,3-oxidoreductase (EC 1.3.99.2), encoded by gene-AC1VVY_RS15395.
- ATP + 1,2-Diisotetradecanoyl-sn-glycerol ⇌ ADP + 1,2-diisotetradecanoyl-sn-glycerol 3-phosphate in the cytosol. isotetradecanoyl-Diacylglycerol kinase (EC 2.7.1.107), encoded by gene-AC1VVY_RS06755.
- CTP + 1,2-diisotetradecanoyl-sn-glycerol 3-phosphate → PPi + H+ + CDP-1,2-diisotetradecanoylglycerol in the cytosol. isotetradecanoyl-phosphatidate cytidylyltransferase (EC 2.7.7.41), encoded by gene-AC1VVY_RS00745 and gene-AC1VVY_RS07135.
- L-Serine + CDP-1,2-diisotetradecanoylglycerol → CMP + 2 H+ + Diisotetradecanoylphosphatidylserine in the cytosol. isotetradecanoyl-CDPdiacylglycerol-serine O-phosphatidyltransferase (EC 2.7.8.8), encoded by gene-AC1VVY_RS14120 and gene-AC1VVY_RS24755.
- 2 H+ + Diisotetradecanoylphosphatidylserine → CO2 + Diisotetradecanoylphosphatidylethanolamine in the cytosol. isotetradecanoyl-phosphatidylserine decarboxylase (EC 4.1.1.65), encoded by gene-AC1VVY_RS03320.
- Glycerol-3-phosphate + CDP-1,2-diisotetradecanoylglycerol ⇌ CMP + Diisotetradecanoylphosphatidylglycerophosphate in the cytosol. isotetradecanoyl-CDPdiacylglycerol:sn-glycerol-3-phosphate 3-phosphatidyltransferase (EC 2.7.8.5), encoded by gene-AC1VVY_RS11720.
- 24 UDP-N-acetylglucosamine + Isotetradecanoyllipoteichoic acid (n=24), linked, unsubstituted ⇌ 24 UDP + Isotetradecanoyllipoteichoic acid (n=24), linked, N-acetyl-D-glucosamine in the cytosol. isotetradecanoyl-lipoteichoic acid synthesis (n=24), linked, N-acetylglucosamine substituted (EC 2.7.8.-), encoded by gene-AC1VVY_RS09060.
- NAD + 4-(Phosphonooxy)-threonine → NADH + CO2 + 3-Amino-2-oxopropyl phosphate in the cytosol. 4-(phosphonooxy)threonine:NAD oxidoreductase (EC 1.1.1.262), encoded by gene-AC1VVY_RS26820.
- NADPH + 2 Oxidizedferredoxin → NADP + H+ + 2 Reducedferredoxin in the cytosol. Ferredoxin:NADP+ oxidoreductase (EC 1.18.1.2), encoded by gene-AC1VVY_RS25295 and gene-AC1VVY_RS06765.
- Lipid IV(A) + Undecaprenyl phosphate alpha-L-Ara4N ⇌ (2Z,6Z,10Z,14Z,18Z,22Z,26Z,30Z,34E,38E)-3,7,11,15,19,23,27,31,35,39,43-undecamethyltetratetraconta-2,6,10,14,18,22,26,30,34,38,42-undecaen-1-yl phosphate + Lipid IIA in the cytosol. 4-amino-4-deoxy-alpha-L-arabinopyranosyl ditrans,octacis-undecaprenyl phosphate:lipid IVA 4-amino-4-deoxy-beta-L-arabinopyranosyltransferase (EC 2.4.2.43), encoded by gene-AC1VVY_RS18740 and gene-AC1VVY_RS14790.
- Isopentenyldiphosphate + trans,trans,cis-Geranylgeranyl diphosphate → PPi + H+ + ditrans,dicis-Pentaprenyl diphosphate in the cytosol. trans,trans,cis-geranylgeranyl-diphosphate:isopentenyl-diphosphategeranylgeranylcistransferase (EC 2.5.1.-, 2.5.1.31), encoded by gene-AC1VVY_RS07130.
- Isopentenyldiphosphate + ditrans,dicis-Pentaprenyl diphosphate → PPi + H+ + ditrans,tricis-Hexaprenyl diphosphate in the cytosol. ditrans,dicis-pentaprenyl-diphosphate:isopentenyl-diphosphatepentaprenylcistransferase (EC 2.5.1.-, 2.5.1.31), encoded by gene-AC1VVY_RS07130.
- Isopentenyldiphosphate + ditrans,tricis-Hexaprenyl diphosphate → PPi + H+ + ditrans,tetracis-Heptaprenyl diphosphate in the cytosol. ditrans,tricis-hexaprenyl-diphosphate:isopentenyl-diphosphatehexaprenylcistransferase (EC 2.5.1.-, 2.5.1.31), encoded by gene-AC1VVY_RS07130.
- Isopentenyldiphosphate + ditrans,tetracis-Heptaprenyl diphosphate → PPi + H+ + ditrans,pentacis-Octaprenyl diphosphate in the cytosol. ditrans,tetracis-heptaprenyl-diphosphate:isopentenyl-diphosphateheptaprenylcistransferase (EC 2.5.1.-, 2.5.1.31), encoded by gene-AC1VVY_RS07130.
- Isopentenyldiphosphate + ditrans,pentacis-Octaprenyl diphosphate → PPi + H+ + ditrans,hexacis-Nonaprenyl diphosphate in the cytosol. ditrans,pentacis-octaprenyl-diphosphate:isopentenyl-diphosphateoctaprenylcistransferase (EC 2.5.1.-, 2.5.1.31), encoded by gene-AC1VVY_RS07130.
- Isopentenyldiphosphate + ditrans,hexacis-Nonaprenyl diphosphate → PPi + H+ + all trans Decaprenyl diphosphate in the cytosol. ditrans,hexacis-nonaprenyl-diphosphate:isopentenyl-diphosphatenonaprenylcistransferase (EC 2.5.1.-, 2.5.1.31), encoded by gene-AC1VVY_RS07130.
- Isopentenyldiphosphate + all trans Decaprenyl diphosphate → PPi + H+ + Bactoprenyl diphosphate in the cytosol. di-trans,poly-cis-decaprenyl-diphosphate:isopentenyl-diphosphate undecaprenylcistransferase (EC 2.5.1.-, 2.5.1.31), encoded by gene-AC1VVY_RS07130.
- 3 (2,3-Dihydroxybenzoyl)adenylate + 3 (L-Seryl)adenylate ⇌ 6 AMP + 9 H+ + Enterobactin in the cytosol. enterochelin synthase, encoded by gene-AC1VVY_RS22450.
- NADP + H+ + Reduced-flavodoxins ⇌ NADPH + Oxidized-flavodoxins in the cytosol. Flavodoxin--NADP(+) reductase (EC 1.18.1.2, 1.19.1.1), encoded by gene-AC1VVY_RS25295 and gene-AC1VVY_RS20560 and gene-AC1VVY_RS06765.
- H2O + 5-Hydroxyisourate → CO2 + H+ + (R)-Allantoin in the cytosol. rxn04132, no gene assigned.
- H2O + 5-Hydroxyisourate → CO2 + H+ + Allantoin in the cytosol. rxn04133, no gene assigned.
- NH3 + Glyoxalate → H2O + Iminoglycine in the cytosol. RXN-13329, no gene assigned.
- all-trans-Heptaprenyl diphosphate + Isopentenyldiphosphate → PPi + H+ + Farnesylfarnesylgeraniol in the cytosol. rxn12008 (EC 2.5.1.-), no gene assigned.

Genes: gene-AC1VVY_RS16135, gene-AC1VVY_RS09905, gene-AC1VVY_RS22995, gene-AC1VVY_RS14595, gene-AC1VVY_RS22990, gene-AC1VVY_RS12710, gene-AC1VVY_RS22370, gene-AC1VVY_RS27610, gene-AC1VVY_RS14120, gene-AC1VVY_RS24755, gene-AC1VVY_RS19510, gene-AC1VVY_RS00070, gene-AC1VVY_RS26315, gene-AC1VVY_RS11720, gene-AC1VVY_RS07035, gene-AC1VVY_RS00745, gene-AC1VVY_RS07135, gene-AC1VVY_RS09870, gene-AC1VVY_RS19725, gene-AC1VVY_RS06755, gene-AC1VVY_RS13615, gene-AC1VVY_RS07105, gene-AC1VVY_RS06070, gene-AC1VVY_RS13350, gene-AC1VVY_RS07165, gene-AC1VVY_RS09675, gene-AC1VVY_RS23550, gene-AC1VVY_RS08830, gene-AC1VVY_RS05360, gene-AC1VVY_RS13325, gene-AC1VVY_RS09060, gene-AC1VVY_RS14835, gene-AC1VVY_RS15395, gene-AC1VVY_RS22365, gene-AC1VVY_RS16150, gene-AC1VVY_RS04030, gene-AC1VVY_RS07130, gene-AC1VVY_RS19515, gene-AC1VVY_RS07190, gene-AC1VVY_RS03320, gene-AC1VVY_RS13890, gene-AC1VVY_RS00080, gene-AC1VVY_RS18400, gene-AC1VVY_RS12115, gene-AC1VVY_RS27865, gene-AC1VVY_RS25780, gene-AC1VVY_RS15645, gene-AC1VVY_RS20030, gene-AC1VVY_RS21560, gene-AC1VVY_RS07110, gene-AC1VVY_RS26470, gene-AC1VVY_RS26520, gene-AC1VVY_RS03455, gene-AC1VVY_RS26505, gene-AC1VVY_RS26545, gene-AC1VVY_RS05145, gene-AC1VVY_RS17435, gene-AC1VVY_RS26515, gene-AC1VVY_RS26550, gene-AC1VVY_RS19285, gene-AC1VVY_RS26395, gene-AC1VVY_RS02830, gene-AC1VVY_RS26455, gene-AC1VVY_RS26500, gene-AC1VVY_RS24915, gene-AC1VVY_RS26565, gene-AC1VVY_RS26460, gene-AC1VVY_RS03460, gene-AC1VVY_RS26405, gene-AC1VVY_RS17860, gene-AC1VVY_RS26655, gene-AC1VVY_RS00975, gene-AC1VVY_RS05025, gene-AC1VVY_RS04650, gene-AC1VVY_RS26510, gene-AC1VVY_RS19295, gene-AC1VVY_RS22580, gene-AC1VVY_RS02840, gene-AC1VVY_RS26570, gene-AC1VVY_RS19290, gene-AC1VVY_RS22380, gene-AC1VVY_RS07195, gene-AC1VVY_RS26415, gene-AC1VVY_RS03470, gene-AC1VVY_RS04475, gene-AC1VVY_RS26525, gene-AC1VVY_RS05050, gene-AC1VVY_RS23855, gene-AC1VVY_RS26450, gene-AC1VVY_RS24490, gene-AC1VVY_RS24070, gene-AC1VVY_RS19280, gene-AC1VVY_RS24485, gene-AC1VVY_RS19630, gene-AC1VVY_RS26530, gene-AC1VVY_RS00890, gene-AC1VVY_RS26580, gene-AC1VVY_RS05055, gene-AC1VVY_RS26475, gene-AC1VVY_RS19305, gene-AC1VVY_RS26420, gene-AC1VVY_RS26490, gene-AC1VVY_RS00090, gene-AC1VVY_RS04665, gene-AC1VVY_RS06055, gene-AC1VVY_RS26480, gene-AC1VVY_RS26495, gene-AC1VVY_RS26435, gene-AC1VVY_RS26465, gene-AC1VVY_RS26885, gene-AC1VVY_RS26445, gene-AC1VVY_RS23390, gene-AC1VVY_RS06580, gene-AC1VVY_RS26410, gene-AC1VVY_RS26485, gene-AC1VVY_RS05140, gene-AC1VVY_RS00945, gene-AC1VVY_RS00095, gene-AC1VVY_RS26440, gene-AC1VVY_RS00940, gene-AC1VVY_RS23840, gene-AC1VVY_RS05150, gene-AC1VVY_RS25630, gene-AC1VVY_RS06910, gene-AC1VVY_RS26430, gene-AC1VVY_RS26575, gene-AC1VVY_RS12920, gene-AC1VVY_RS02210, gene-AC1VVY_RS26300, gene-AC1VVY_RS15025, gene-AC1VVY_RS15030, gene-AC1VVY_RS28185, gene-AC1VVY_RS10345, gene-AC1VVY_RS19065, gene-AC1VVY_RS14010, gene-AC1VVY_RS04315, gene-AC1VVY_RS24760, gene-AC1VVY_RS09865, gene-AC1VVY_RS14655, gene-AC1VVY_RS22355, gene-AC1VVY_RS02945, gene-AC1VVY_RS03020, gene-AC1VVY_RS23185, gene-AC1VVY_RS06065, gene-AC1VVY_RS07185, gene-AC1VVY_RS11675, gene-AC1VVY_RS26370, gene-AC1VVY_RS07320, gene-AC1VVY_RS13195, gene-AC1VVY_RS23190, gene-AC1VVY_RS08475, gene-AC1VVY_RS21800, gene-AC1VVY_RS00910, gene-AC1VVY_RS00895, gene-AC1VVY_RS00900, gene-AC1VVY_RS02835, gene-AC1VVY_RS08990, gene-AC1VVY_RS10455, gene-AC1VVY_RS26890, gene-AC1VVY_RS22335, gene-AC1VVY_RS25640, gene-AC1VVY_RS21735, gene-AC1VVY_RS12815, gene-AC1VVY_RS12805, gene-AC1VVY_RS27630, gene-AC1VVY_RS27625, gene-AC1VVY_RS27620, gene-AC1VVY_RS27640, gene-AC1VVY_RS20840, gene-AC1VVY_RS09445, gene-AC1VVY_RS20845, gene-AC1VVY_RS02570, gene-AC1VVY_RS24785, gene-AC1VVY_RS00765, gene-AC1VVY_RS02855, gene-AC1VVY_RS26400, gene-AC1VVY_RS20165, gene-AC1VVY_RS26560, gene-AC1VVY_RS00885, gene-AC1VVY_RS06095, gene-AC1VVY_RS26895, gene-AC1VVY_RS26555, gene-AC1VVY_RS24935, gene-AC1VVY_RS20470, gene-AC1VVY_RS13930, gene-AC1VVY_RS26820, gene-AC1VVY_RS25295, gene-AC1VVY_RS06765, gene-AC1VVY_RS18740, gene-AC1VVY_RS14790, gene-AC1VVY_RS03080, gene-AC1VVY_RS22450, gene-AC1VVY_RS20560